Galactose metabolism in Saccharomyces cerevisiae S288C
Subsystem of The Consensus Genome-Scale Metabolic Model of Yeast (hongzhonglu/digital_cell_course), a genome-scale metabolic model of Saccharomyces cerevisiae S288C. It holds 5 reactions and 2 genes.

1. UTP-glucose-1-phosphate uridylyltransferase (r_1084), EC 2.7.7.9
   D-glucose 1-phosphate + H+ + UTP ⇌ diphosphate + UDP-D-glucose  (cytoplasm)
   Genes: YHL012W or UGP1 [YKL035W]
   Evidence: PMID 7588797
   KEGG R00289; MetaNetX MNXR143121
   Note: MetaNetX ID curated (PR #220)

2. ATP:D-tagatose 6-phosphotransferase (r_4393), EC 2.7.1.101
   ATP + D-tagatose → ADP + H+ + D-tagatofuranose 6-phosphate  (cytoplasm)
   KEGG R02927; MetaNetX MNXR107830
   Note: added after the Biolog update (PR #149); seed:rxn02094;D-tagatose_C Source

3. D-tagatose 6-phosphate 4-epimerase (r_4394)
   D-tagatofuranose 6-phosphate ⇌ D-fructose 6-phosphate  (cytoplasm)
   Note: added after the Biolog update (PR #149); D-tagatose_C Source

4. a-galactosidase (stachyose) (r_4585), EC 3.2.1.22
   H2O + stachyose → D-galactose + raffinose  (cytoplasm)
   KEGG R03634; MetaNetX MNXR100010
   Note: metabolites observed in metabolomics data (PR #156)

5. stachyose synthase (r_4586), EC 2.4.1.-
   sucrose + stachyose → 2 raffinose  (cytoplasm)
   MetaNetX MNXR122225
   Note: metabolites observed in metabolomics data (PR #156)

Genes: YHL012W, UGP1